Xenobiotic tolerance in an organism or community that the file does not name
Subsystem of SRR9275076.asm1 (Gibbons-Lab/2021_microbiome_course_data), a genome-scale metabolic model of an organism or community that the file does not name. It holds 10 reactions and 1 gene.
The model file names no subsystems; reactions are grouped by the subsystem or pathway that their identifiers have in BiGG, VMH, KEGG or MetaCyc, so a group may be only a fragment of its pathway.

1. TNT nitroreductase 4 Hydroxylamino 2 6 dinitrotoluene (TNTR1)
   H+ + 2 NADPH + 2 4 6 Trinitrotoluene -> 4 Hydroxylamino 2 6 dinitrotoluene + H2O + 2 NADP+  (cytosol)
   Genes: k141_4_28

2. 2 4 6 dinitrotoluene meisenheimer dihydrideTNT derived hydroxylamines condensation (TNTHAC1)
   4 Hydroxylamino 2 6 dinitrotoluene + 2 4 6 trinitrotoluene Meisenheimer dihydride complex -> N N bis 3 5 dinitrotolyl amine + H2O + Nitrite  (cytosol)
   Genes: none (spontaneous)

3. N N bis 3 5 dinitrotolyl  amine extrusion pump (DNTAep)
   N N bis 3 5 dinitrotolyl amine [cytosol] + H+ [periplasm] -> N N bis 3 5 dinitrotolyl amine [extracellular space] + H+ [cytosol]

4. TNT nitroreductase 4 Hydroxylamino 2 6 dinitrotoluene (TNTR1x)
   H+ + 2 NADH + 2 4 6 Trinitrotoluene -> 4 Hydroxylamino 2 6 dinitrotoluene + H2O + 2 NAD+  (cytosol)
   Genes: k141_4_28

5. TNT nitroreductase 2 Hydroxylamino 4 6 dinitrotoluene (TNTR2)
   H+ + 2 NADPH + 2 4 6 Trinitrotoluene -> 2 Hydroxylamino 4 6 dinitrotoluene + H2O + 2 NADP+  (cytosol)
   Genes: k141_4_28

6. 2 4 6 dinitrotoluene meisenheimer dihydrideTNT derived hydroxylamines condensation (TNTHAC2)
   2 Hydroxylamino 4 6 dinitrotoluene + 2 4 6 trinitrotoluene Meisenheimer dihydride complex -> N 2 methyl 3 5 dinitrophenyl 4 methyl 3 5 dinitroaniline + H2O + Nitrite  (cytosol)
   Genes: none (spontaneous)

7. N  2 methyl 3 5 dinitrophenyl  4 methyl 3 5 dinitroaniline extrusion pump (MDNTHAep)
   N 2 methyl 3 5 dinitrophenyl 4 methyl 3 5 dinitroaniline [cytosol] + H+ [periplasm] -> N 2 methyl 3 5 dinitrophenyl 4 methyl 3 5 dinitroaniline [extracellular space] + H+ [cytosol]

8. TNT nitroreductase 2 Hydroxylamino 4 6 dinitrotoluene (TNTR2x)
   H+ + 2 NADH + 2 4 6 Trinitrotoluene -> 2 Hydroxylamino 4 6 dinitrotoluene + H2O + 2 NAD+  (cytosol)
   Genes: k141_4_28

9. TNT nitroreductase Meisenheimer monohydride complex forming (TNTR3)
   H+ + NADPH + 2 2 4 6 Trinitrotoluene -> NADP+ + 2 2 4 6 Trinitrotoluene Meisenheimer monohydride complex  (cytosol)
   Genes: k141_4_28

10. TNT nitroreductase Meisenheimer dihydride complex forming (TNTR4)
   H+ + NADPH + 2 2 4 6 Trinitrotoluene Meisenheimer monohydride complex -> NADP+ + 2 2 4 6 trinitrotoluene Meisenheimer dihydride complex  (cytosol)
   Genes: k141_4_28